A KEGG organism pathway
Organism: Helicobacter pylori SJM180 (Prokaryotes > Bacteria > Campylobacterota > Helicobacter)
Derived from the reference map by orthology, which does not show that the pathway is active here.

## Reaction sequence 1 (genes listed for only part of it)
1) Tetrahydrofolate <=> 5,10-Methylenetetrahydrofolate. 5,10-Methylenetetrahydrofolate + Glycine + H2O <=> Tetrahydrofolate + L-Serine (R00945, EC 2.1.2.1). Catalysed by glycine hydroxymethyltransferase: HPSJM_01005.
2) 5,10-Methylenetetrahydrofolate <=> 5,10-Methenyltetrahydrofolate. 5,10-Methylenetetrahydrofolate + NADP+ <=> 5,10-Methenyltetrahydrofolate + NADPH (R01220, EC 1.5.1.5). Catalysed by methylenetetrahydrofolate dehydrogenase (NADP+) / methenyltetrahydrofolate cyclohydrolase: HPSJM_02920.
3) 5,10-Methenyltetrahydrofolate <=> 10-Formyltetrahydrofolate. 5,10-Methenyltetrahydrofolate + H2O <=> 10-Formyltetrahydrofolate + H+ (R01655, EC 3.5.4.9). Catalysed by methylenetetrahydrofolate dehydrogenase (NADP+) / methenyltetrahydrofolate cyclohydrolase: HPSJM_02920.
4) 10-Formyltetrahydrofolate <=> Tetrahydrofolate. Reaction R00943. No gene is listed for this step.

## Further reactions
  5,10-Methylenetetrahydrofolate <=> Tetrahydrofolate. 5,10-Methylenetetrahydrofolate + dUMP + NADPH + H+ <=> Tetrahydrofolate + dTMP + NADP+ (R06613, EC 2.1.1.148). Catalysed by thymidylate synthase (FAD): thyX (HPSJM_07820).
  Folinic acid => 5,10-Methenyltetrahydrofolate. ATP + Folinic acid + H+ <=> ADP + Orthophosphate + 5,10-Methenyltetrahydrofolate (R02301, EC 6.3.3.2). Catalysed by 5-formyltetrahydrofolate cyclo-ligase: HPSJM_03860.
  10-Formyltetrahydrofolate => Tetrahydrofolate. 10-Formyltetrahydrofolate + H2O <=> Formate + Tetrahydrofolate (R00944, EC 3.5.1.10). Catalysed by formyltetrahydrofolate deformylase: HPSJM_07285.
  10-Formyltetrahydrofolate => Tetrahydrofolate. L-Methionyl-tRNA + 10-Formyltetrahydrofolate <=> Tetrahydrofolate + N-Formylmethionyl-tRNA (R03940, EC 2.1.2.9). Catalysed by methionyl-tRNA formyltransferase: fmt (HPSJM_05655).

This pathway is One carbon pool by folate - Helicobacter pylori SJM180.
KEGG pathway hpm00670
Class: Metabolism > Metabolism of cofactors and vitamins
